AAA278I18_SEED_model (joshamilton/Hamilton_acI_2017): Reactions with no subsystem
Organism: an organism or community that the file does not name
144 reactions and 121 genes.

1. aminopeptidase
   H+ + H2O + met-L-ala-L ⇌ L-Methionine + L-Alanine  (cytosol_0)
   Genes: AAA278I18_CDS_1925 or (AAA278I18_CDS_1951 or AAA278I18_CDS_1487) or AAA278I18_CDS_1795

2. aminopeptidase
   H2O + ala-L-Thr-L ⇌ L-Threonine + L-Alanine  (cytosol_0)
   Genes: AAA278I18_CDS_1795 or AAA278I18_CDS_1925 or (AAA278I18_CDS_1951 or AAA278I18_CDS_1487)

3. aminopeptidase
   H2O + ala-L-glu-L ⇌ L-Glutamate + L-Alanine  (cytosol_0)
   Genes: AAA278I18_CDS_1795 or AAA278I18_CDS_1925 or (AAA278I18_CDS_1951 or AAA278I18_CDS_1487)

4. aminopeptidase
   H2O + gly-glu-L ⇌ L-Glutamate + Glycine  (cytosol_0)
   Genes: AAA278I18_CDS_1795 or AAA278I18_CDS_1925 or (AAA278I18_CDS_1951 or AAA278I18_CDS_1487)

5. 4-Hydroxy-L-glutamate:2-oxoglutarate aminotransferase, EC 2.6.1.23
   4-Hydroxy-L-glutamate + 2-Oxoglutarate ⇌ 4-Hydroxy-2-oxoglutarate + L-Glutamate  (cytosol_0)
   Genes: AAA278I18_CDS_1836

6. 10-Formyltetrahydrofolate:L-glutamate ligase (ADP-forming), EC 6.3.2.17
   10-Formyltetrahydrofolate + ATP + L-Glutamate → H+ + Phosphate + ADP + 10-Formyl-THF-L-glutamate  (cytosol_0)
   Genes: AAA278I18_CDS_1782 and AAA278I18_CDS_1782

7. GramNegativeBiomass auto biomass
   0.010648 Dianteisoheptadecanoylphosphatidylglycerol + 0.00309647 FAD + 0.00309647 2-Demethylmenaquinone 8 + 0.241799 L-Isoleucine + 0.50987 Glycine + 0.010648 Diisoheptadecanoylphosphatidylethanolamine + 0.00309647 NADP + 0.427934 L-Alanine + Protein biosynthesis + 0.0761465 L-Cysteine + 0.010648 Diisoheptadecanoylphosphatidylglycerol + 0.00309647 Zn2+ + 0.0250106 core oligosaccharide lipid A + 35.5403 H2O + 0.127801 L-Methionine + 0.154519 L-Phenylalanine + 0.0160207 dGTP + 0.0250106 Peptidoglycan polymer (n subunits) + 0.120677 L-Tyrosine + 0.00309647 CoA + 0.010648 Dianteisoheptadecanoylphosphatidylethanolamine + 0.00309647 Siroheme + 0.135407 GTP + 0.00309647 Cl- + 0.00309647 5-Methyltetrahydrofolate + 0.184355 L-Proline + 0.0908319 UTP + 0.00309647 Tetrahydrofolate + 0.00309647 Cu2+ + 0.352233 L-Valine + 0.010648 Stearoylcardiolipin (B. subtilis) + 0.00309647 10-Formyltetrahydrofolate + 0.375389 L-Leucine + 0.00309647 Spermidine + 0.00309647 Mn2+ + 0.00309647 Mg + 0.200831 L-Aspartate + 0.211073 L-Threonine + 0.285438 L-Lysine + 0.00309647 Putrescine + 0.00309647 Sulfate + 0.010648 Phosphatidylglycerol dioctadecanoyl + 0.010648 Isoheptadecanoylcardiolipin (B. subtilis) + 0.0792636 L-Histidine + 0.0472019 L-Tryptophan + RNA transcription + 0.00309647 TPP + 0.200831 L-Asparagine + 0.0250106 Bactoprenyl diphosphate + 0.179456 L-Serine + 0.219088 L-Glutamine + DNA replication + 0.00309647 Riboflavin + 0.00309647 Ca2+ + 0.0160207 dCTP + 0.00309647 Fe2+ + 0.010648 Anteisoheptadecanoylcardiolipin (B. subtilis) + 0.00309647 GSH + 0.00309647 Pyridoxal phosphate + 0.00309647 NAD + 0.00309647 Calomide + 0.00309647 Menaquinone 8 + 0.0160207 TTP + 0.00309647 Co2+ + 0.00309647 K+ + 0.0160207 dATP + 0.00309647 Ubiquinone-8 + 40.1102 ATP + 0.00309647 fe3 + 0.00309647 ACP + 0.00309647 S-Adenosyl-L-methionine + 0.0841036 CTP + 0.010648 phosphatidylethanolamine dioctadecanoyl + 0.246697 L-Arginine + 0.00309647 Heme + 0.219088 L-Glutamate → 40 ADP + 0.0250106 Peptidoglycan polymer (n-1 subunits) + 0.00309647 Dimethylbenzimidazole + 40 H+ + 0.00309647 Cobinamide + 0.00309647 apo-ACP + Biomass + 0.484601 PPi + 39.9969 Phosphate  (cytosol_0)

8. Peptidoglycan subunit synthesis
   Peptidoglycan polymer (n-1 subunits) + Undecaprenyl-diphospho-N-acetylmuramoyl--N-acetylglucosamine-L-ala-D-glu-meso-2-6-diaminopimeloyl-D-ala-D-ala ⇌ Bactoprenyl diphosphate + Peptidoglycan polymer (n subunits)  (cytosol_0)
   Genes: AAA278I18_CDS_1385

9. Teichoic acid (glucose substituted) export, EC 3.6.3.40
   Peptidoglycan polymer (n-1 subunits) + Prenol-45n teichoic acid-glucose substituted ⇌ glycerol teichoic acid (n=45), linked, glucose substituted + Undecaprenylphosphate  (cytosol_0)
   Genes: AAA278I18_CDS_477 and unknown gene

10. Teichoic acid (unsubstituted) export, EC 3.6.3.40
   Peptidoglycan polymer (n-1 subunits) + Prenol-45n teichoic acid ⇌ glycerol teichoic acid (n=45), linked, unsubstituted + Undecaprenylphosphate  (cytosol_0)
   Genes: AAA278I18_CDS_477 and unknown gene

11. Teichoic acid (D-alanine substituted) export, EC 3.6.3.40
   Peptidoglycan polymer (n-1 subunits) + Prenol-45n teichoic acid-alanine substituted ⇌ glycerol teichoic acid (n=45), linked, D-ala substituted + Undecaprenylphosphate  (cytosol_0)
   Genes: AAA278I18_CDS_477 and unknown gene

12. aminopeptidase, EC 3.4.13.18
   gly-asp-L + H2O ⇌ L-Aspartate + Glycine  (cytosol_0)
   Genes: AAA278I18_CDS_1795 or AAA278I18_CDS_1925 or (AAA278I18_CDS_1951 or AAA278I18_CDS_1487)

13. Gly-Cys aminopeptidase, EC 3.4.11.2
   Gly-Cys + H2O ⇌ L-Cysteine + Glycine  (cytosol_0)
   Genes: AAA278I18_CDS_1795 or AAA278I18_CDS_1925 or (AAA278I18_CDS_1951 or AAA278I18_CDS_1487)

14. aminopeptidase
   gly-asn-L + H2O ⇌ L-Asparagine + Glycine  (cytosol_0)
   Genes: AAA278I18_CDS_1795 or AAA278I18_CDS_1925 or (AAA278I18_CDS_1951 or AAA278I18_CDS_1487)

15. Gly-Leu aminopeptidase, EC 3.4.11.2
   Gly-Leu + H2O ⇌ L-Leucine + Glycine  (cytosol_0)
   Genes: AAA278I18_CDS_1795 or AAA278I18_CDS_1925 or (AAA278I18_CDS_1951 or AAA278I18_CDS_1487)

16. aminopeptidase, EC 3.4.13.18
   H2O + L-alanylglycine ⇌ L-Alanine + Glycine  (cytosol_0)
   Genes: AAA278I18_CDS_1795 or AAA278I18_CDS_1925 or (AAA278I18_CDS_1951 or AAA278I18_CDS_1487)

17. aminopeptidase, EC 3.4.13.18
   H2O + Gly-Gln ⇌ L-Glutamine + Glycine  (cytosol_0)
   Genes: AAA278I18_CDS_1795 or AAA278I18_CDS_1925 or (AAA278I18_CDS_1951 or AAA278I18_CDS_1487)

18. Gly-Phe aminopeptidase, EC 3.4.11.2
   Gly-Phe + H2O ⇌ L-Phenylalanine + Glycine  (cytosol_0)
   Genes: AAA278I18_CDS_1795 or AAA278I18_CDS_1925 or (AAA278I18_CDS_1951 or AAA278I18_CDS_1487)

19. Gly-Try aminopeptidase, EC 3.4.11.2
   H2O + Gly-Tyr ⇌ L-Tyrosine + Glycine  (cytosol_0)
   Genes: AAA278I18_CDS_1795 or AAA278I18_CDS_1925 or (AAA278I18_CDS_1951 or AAA278I18_CDS_1487)

20. aminopeptidase, EC 3.4.13.18
   Gly-Met + H2O ⇌ L-Methionine + Glycine  (cytosol_0)
   Genes: AAA278I18_CDS_1795 or AAA278I18_CDS_1925 or (AAA278I18_CDS_1951 or AAA278I18_CDS_1487)

21. thiazole phosphate synthesis
   ATP + 1-deoxy-D-xylulose5-phosphate + L-Tyrosine + L-Cysteine → 4-Hydroxy-benzylalcohol + AMP + 4-Methyl-5--2-phosphoethyl-thiazole + L-Alanine + H2O + CO2 + PPi  (cytosol_0)
   Genes: unknown genes and AAA278I18_CDS_1221 and unknown genes

22. aminopeptidase, EC 3.4.13.18
   H2O + ala-L-asp-L ⇌ L-Aspartate + L-Alanine  (cytosol_0)
   Genes: AAA278I18_CDS_1795 or AAA278I18_CDS_1925 or (AAA278I18_CDS_1951 or AAA278I18_CDS_1487)

23. aminopeptidase, EC 3.4.13.18
   H2O + Ala-His ⇌ L-Histidine + L-Alanine  (cytosol_0)
   Genes: AAA278I18_CDS_1795 or AAA278I18_CDS_1925 or (AAA278I18_CDS_1951 or AAA278I18_CDS_1487)

24. aminopeptidase, EC 3.4.13.18
   H2O + Ala-Gln ⇌ L-Glutamine + L-Alanine  (cytosol_0)
   Genes: AAA278I18_CDS_1795 or AAA278I18_CDS_1925 or (AAA278I18_CDS_1951 or AAA278I18_CDS_1487)

25. O-Succinyl-L-homoserine succinate-lyase (adding cysteine), EC 2.5.1.48
   Succinate + Cystathionine ⇌ L-Cysteine + O-Succinyl-L-homoserine  (cytosol_0)
   Genes: AAA278I18_CDS_1452

26. aldehyde dehydrogenase (glyoxylate, NAD)
   H2O + Glyoxalate + NAD ⇌ 2 H+ + Oxalate + NADH  (cytosol_0)
   Genes: AAA278I18_CDS_1813 or AAA278I18_CDS_1139 or AAA278I18_CDS_1814

27. 10-methyl-3-oxo-undecanoyl-ACP:NADP+ oxidoreductase, EC 1.1.1.0
   H+ + 10-methyl-3-oxo-undecanoyl-ACP + NADPH ⇌ NADP + 10-methyl-3-hydroxy-undecanoyl-ACP  (cytosol_0)
   Genes: AAA278I18_CDS_1141 or AAA278I18_CDS_1613 or AAA278I18_CDS_1543 or AAA278I18_CDS_1252

28. 10-methyl-3-oxo-dodecanoyl-ACP:NADP+ oxidoreductase, EC 1.1.1.0
   H+ + 10-methyl-3-oxo-dodecanoyl-ACP + NADPH ⇌ 10-methyl-3-hydroxy-dodecanoyl-ACP + NADP  (cytosol_0)
   Genes: AAA278I18_CDS_1141 or AAA278I18_CDS_1613 or AAA278I18_CDS_1543 or AAA278I18_CDS_1252

29. 2-Methyl-3-oxopropanoate:NAD+ oxidoreductase (CoA-propanoylating), EC 1.2.1.27
   3-Oxo-2-methylpropanoate + NAD + CoA ⇌ Propionyl-CoA + CO2 + NADH  (cytosol_0)
   Genes: AAA278I18_CDS_1443

30. D-Glucose-6-phosphate ketol-isomerase, EC 5.3.1.9
   D-glucose-6-phosphate ⇌ D-fructose-6-phosphate  (cytosol_0)
   Genes: AAA278I18_CDS_1779

31. ATP:D-fructose 6-phosphotransferase, EC 2.7.1.1
   ATP + D-Fructose ⇌ D-fructose-6-phosphate + ADP  (cytosol_0)
   Genes: AAA278I18_CDS_1676

32. 12-methyl-3-oxo-tetra-decanoyl-ACP:NADP+ oxidoreductase, EC 1.1.1.0
   H+ + 12-methyl-3-oxo-tetra-decanoyl-ACP + NADPH ⇌ 12-methyl-3-hydroxy-tetra-decanoyl-ACP + NADP  (cytosol_0)
   Genes: AAA278I18_CDS_1141 or AAA278I18_CDS_1613 or AAA278I18_CDS_1543 or AAA278I18_CDS_1252

33. myristoyl-lipoteichoic acid synthesis (n=24), linked, N-acetylglucosamine substituted, EC 2.7.8.-
   Myristoyllipoteichoic acid (n=24), linked, unsubstituted + 24 UDP-N-acetylglucosamine ⇌ 24 UDP + Myristoyllipoteichoic acid (n=24), linked, N-acetyl-D-glucosamine  (cytosol_0)
   Genes: AAA278I18_CDS_1877 or AAA278I18_CDS_1167

34. FACOAL150(ISO), EC 6.2.1.3
   H+ + ATP + CoA + fa3 → AMP + PPi + fa3coa  (cytosol_0)
   Genes: AAA278I18_CDS_1328

35. isopentadecanoyl-1-acylglycerol-3-phosphate O-acyltransferase, EC 2.3.1.51
   1-isopentadecanoyl-sn-glycerol 3-phosphate + fa3coa → 1,2-diisopentadecanoyl-sn-glycerol 3-phosphate + CoA  (cytosol_0)
   Genes: AAA278I18_CDS_1581 or AAA278I18_CDS_364

36. isopentadecanoyl-phosphatidate cytidylyltransferase, EC 2.7.7.41
   1,2-diisopentadecanoyl-sn-glycerol 3-phosphate + CTP ⇌ PPi + CDP-1,2-diisopentadecanoylglycerol  (cytosol_0)
   Genes: AAA278I18_CDS_997

37. isopentadecanoyl-CDPdiacylglycerol:sn-glycerol-3-phosphate 3-phosphatidyltransferase, EC 2.7.8.5
   Glycerol-3-phosphate + CDP-1,2-diisopentadecanoylglycerol ⇌ Diisopentadecanoylphosphatidylglycerophosphate + CMP  (cytosol_0)
   Genes: AAA278I18_CDS_1032

38. Undecaprenyl-diphospho-N-acetylmuramoyl-(N-acetylglucosamine)-, EC 6.3.1.2
   ATP + NH3 + Undecaprenyl-diphospho-N-acetylmuramoyl--N-acetylglucosamine-L-ala-D-glu-meso-2-6-diaminopimeloyl-D-ala-D-ala → H+ + Phosphate + Undecaprenyl-diphospho-N-acetylmuramoyl-(N-acetylglucosamine)-L-alanyl-D-glutaminyl-meso-2,6-diaminopimeloyl-D-alanyl-D-alanine + ADP  (cytosol_0)
   Genes: AAA278I18_CDS_1898 or AAA278I18_CDS_1341

39. Protein biosynthesis
   → Protein biosynthesis  (cytosol_0)
   Genes: AAA278I18_CDS_1546 and unknown genes and AAA278I18_CDS_1389 and (AAA278I18_CDS_1656 or AAA278I18_CDS_1474) and unknown genes and AAA278I18_CDS_1172 and unknown gene and AAA278I18_CDS_1804 and unknown genes and AAA278I18_CDS_973 and AAA278I18_CDS_1963 and AAA278I18_CDS_1212 and AAA278I18_CDS_993 and unknown gene and AAA278I18_CDS_1928 and unknown genes and AAA278I18_CDS_980 and unknown gene and AAA278I18_CDS_1930 and unknown gene and AAA278I18_CDS_1063 and AAA278I18_CDS_1091 and unknown gene and AAA278I18_CDS_1368 and unknown gene and AAA278I18_CDS_1841 and AAA278I18_CDS_604 and unknown genes and AAA278I18_CDS_1569 and AAA278I18_CDS_1405 and AAA278I18_CDS_1927 and unknown genes and AAA278I18_CDS_1387 and AAA278I18_CDS_1964 and AAA278I18_CDS_1971 and (AAA278I18_CDS_1751 or AAA278I18_CDS_1922) and unknown genes and AAA278I18_CDS_1970 and unknown gene and AAA278I18_CDS_981 and AAA278I18_CDS_1929 and AAA278I18_CDS_1062 and AAA278I18_CDS_1065 and AAA278I18_CDS_1586 and AAA278I18_CDS_979 and AAA278I18_CDS_1786 and AAA278I18_CDS_1840 and AAA278I18_CDS_1019 and unknown gene and AAA278I18_CDS_1962 and unknown gene and AAA278I18_CDS_1596 and unknown genes and AAA278I18_CDS_1390 and AAA278I18_CDS_1842 and AAA278I18_CDS_1302 and AAA278I18_CDS_1178 and unknown genes and AAA278I18_CDS_1561 and AAA278I18_CDS_1832 and unknown gene and AAA278I18_CDS_974

40. anteisoheptadecanoyl-lipoteichoic acid synthesis (n=24), linked, N-acetylglucosamine substituted, EC 2.7.8.-
   24 UDP-N-acetylglucosamine + Anteisoheptadecanoyllipoteichoic acid (n=24), linked, unsubstituted ⇌ 24 UDP + Anteisoheptadecanoyllipoteichoic acid (n=24), linked, N-acetyl-D-glucosamine  (cytosol_0)
   Genes: AAA278I18_CDS_1877 or AAA278I18_CDS_1167

41. DNA replication
   → DNA replication  (cytosol_0)
   Genes: AAA278I18_CDS_1362 and AAA278I18_CDS_1363 and AAA278I18_CDS_1273 and unknown genes and AAA278I18_CDS_1597 and AAA278I18_CDS_1758 and AAA278I18_CDS_1566 and unknown gene and AAA278I18_CDS_1388 and unknown gene and AAA278I18_CDS_1491 and unknown gene and AAA278I18_CDS_1295 and AAA278I18_CDS_1488 and AAA278I18_CDS_1367 and AAA278I18_CDS_1730 and unknown gene and AAA278I18_CDS_1366 and AAA278I18_CDS_1089 and unknown gene and AAA278I18_CDS_1219 and AAA278I18_CDS_1297

42. 5-methyl-3-oxo-hexanoyl-ACP:NADP+ oxidoreductase, EC 1.1.1.0
   5-methyl-3-oxo-hexanoyl-ACP + H+ + NADPH ⇌ NADP + 5-methyl-3-hydroxy-hexanoyl-ACP  (cytosol_0)
   Genes: AAA278I18_CDS_1141 or AAA278I18_CDS_1613 or AAA278I18_CDS_1543 or AAA278I18_CDS_1252

43. 1-octadec-7-enoyl-sn-glycerol 3-phosphate O-acyltransferase (n-C18:1), EC 2.3.1.51
   1-octadec-11-enoyl-sn-glycerol 3-phosphate + Octadecenoyl-ACP → ACP + 1,2-dioctadec-11-enoyl-sn-glycerol 3-phosphate  (cytosol_0)
   Genes: AAA278I18_CDS_1581 or AAA278I18_CDS_364

44. CDP-diacylglycerol synthetase (n-C18:1), EC 2.7.7.41
   1,2-dioctadec-11-enoyl-sn-glycerol 3-phosphate + CTP ⇌ CDP-1,2-dioctadec-11-enoylglycerol + PPi  (cytosol_0)
   Genes: AAA278I18_CDS_997

45. Phosphatidylglycerol synthase (n-C18:1), EC 2.7.8.5
   CDP-1,2-dioctadec-11-enoylglycerol + Glycerol-3-phosphate ⇌ Phosphatidylglycerophosphate dioctadec-11-enoyl + CMP  (cytosol_0)
   Genes: AAA278I18_CDS_1032

46. myristoyl-1-acylglycerol-3-phosphate O-acyltransferase, EC 2.3.1.51
   1-tetradecanoyl-sn-glycerol 3-phosphate + Myristoyl-CoA → 1,2-ditetradecanoyl-sn-glycerol 3-phosphate + CoA  (cytosol_0)
   Genes: AAA278I18_CDS_1581 or AAA278I18_CDS_364

47. CDP-diacylglycerol synthetase (n-C14:0), EC 2.7.7.41
   1,2-ditetradecanoyl-sn-glycerol 3-phosphate + CTP ⇌ CDP-1,2-ditetradecanoylglycerol + PPi  (cytosol_0)
   Genes: AAA278I18_CDS_997

48. Phosphatidylglycerol synthase (n-C14:0), EC 2.7.8.5
   CDP-1,2-ditetradecanoylglycerol + Glycerol-3-phosphate ⇌ Phosphatidylglycerophosphate ditetradecanoyl + CMP  (cytosol_0)
   Genes: AAA278I18_CDS_1032

49. succinate dehyrdogenase
   Ubiquinone-8 + FADH2 → FAD + Ubiquinol-8  (cytosol_0)
   Genes: AAA278I18_CDS_1409 and AAA278I18_CDS_1408

50. 1-tetradecanoyl-sn-glycerol 3-phosphate O-acyltransferase (n-C12:0), EC 2.3.1.51
   1-dodecanoyl-sn-glycerol 3-phosphate + Dodecanoyl-ACP → 1,2-didodecanoyl-sn-glycerol 3-phosphate + ACP  (cytosol_0)
   Genes: AAA278I18_CDS_1581 or AAA278I18_CDS_364

51. CDP-diacylglycerol synthetase (n-C12:0), EC 2.7.7.41
   1,2-didodecanoyl-sn-glycerol 3-phosphate + CTP ⇌ PPi + CDP-1,2-didodecanoylglycerol  (cytosol_0)
   Genes: AAA278I18_CDS_997

52. Phosphatidylglycerol synthase (n-C12:0), EC 2.7.8.5
   Glycerol-3-phosphate + CDP-1,2-didodecanoylglycerol ⇌ Phosphatidylglycerophosphate didodecanoyl + CMP  (cytosol_0)
   Genes: AAA278I18_CDS_1032

53. Glycerophosphodiester phosphodiesterase (Glycerophosphoglycerol), EC 3.1.4.46
   H2O + Glycerophosphoglycerol → Glycerol-3-phosphate + Glycerol  (cytosol_0)
   Genes: AAA278I18_CDS_1403

54. isoheptadecanoyl-CDPdiacylglycerol:sn-glycerol-3-phosphate 3-phosphatidyltransferase, EC 2.7.8.5
   CDP-1,2-diisoheptadecanoylglycerol + Glycerol-3-phosphate ⇌ Diisoheptadecanoylphosphatidylglycerophosphate + CMP  (cytosol_0)
   Genes: AAA278I18_CDS_1032

55. Phosphatidylglycerol synthase (n-C16:0), EC 2.7.8.5
   Glycerol-3-phosphate + CDP-1,2-dihexadecanoylglycerol ⇌ Phosphatidylglycerophosphate dihexadecanoyl + CMP  (cytosol_0)
   Genes: AAA278I18_CDS_1032

56. anteisopentadecanoyl-CDPdiacylglycerol:sn-glycerol-3-phosphate 3-phosphatidyltransferase, EC 2.7.8.5
   Glycerol-3-phosphate + CDP-1,2-dianteisopentadecanoylglycerol ⇌ Dianteisopentadecanoylphosphatidylglycerophosphate + CMP  (cytosol_0)
   Genes: AAA278I18_CDS_1032

57. Phosphatidylglycerol synthase (n-C14:1), EC 2.7.8.5
   Glycerol-3-phosphate + CDP-1,2-ditetradec-7-enoylglycerol ⇌ Phosphatidylglycerophosphate ditetradec-7-enoyl + CMP  (cytosol_0)
   Genes: AAA278I18_CDS_1032

58. Phosphatidylglycerol synthase (n-C18:0), EC 2.7.8.5
   CDP-1,2-dioctadecanoylglycerol + Glycerol-3-phosphate ⇌ Phosphatidylglycerophosphate dioctadecanoyl + CMP  (cytosol_0)
   Genes: AAA278I18_CDS_1032

59. isohexadecanoyl-CDPdiacylglycerol:sn-glycerol-3-phosphate 3-phosphatidyltransferase, EC 2.7.8.5
   CDP-1,2-diisohexadecanoylglycerol + Glycerol-3-phosphate ⇌ Diisohexadecanoylphosphatidylglycerophosphate + CMP  (cytosol_0)
   Genes: AAA278I18_CDS_1032

60. isotetradecanoyl-CDPdiacylglycerol:sn-glycerol-3-phosphate 3-phosphatidyltransferase, EC 2.7.8.5
   Glycerol-3-phosphate + CDP-1,2-diisotetradecanoylglycerol ⇌ Diisotetradecanoylphosphatidylglycerophosphate + CMP  (cytosol_0)
   Genes: AAA278I18_CDS_1032

61. Phosphatidylglycerol synthase (n-C16:1), EC 2.7.8.5
   Glycerol-3-phosphate + CDP-1,2-dihexadec-9-enoylglycerol ⇌ Phosphatidylglycerophosphate dihexadec-9-enoyl + CMP  (cytosol_0)
   Genes: AAA278I18_CDS_1032

62. anteisoheptadecanoyl-CDPdiacylglycerol:sn-glycerol-3-phosphate 3-phosphatidyltransferase, EC 2.7.8.5
   CDP-1,2-dianteisoheptadecanoylglycerol + Glycerol-3-phosphate ⇌ Dianteisoheptadecanoylphosphatidylglycerophosphate + CMP  (cytosol_0)
   Genes: AAA278I18_CDS_1032

63. 11-methyl-3-oxo-dodecanoyl-ACP:NADP+ oxidoreductase, EC 1.1.1.0
   H+ + 11-methyl-3-oxo-dodecanoyl-ACP + NADPH ⇌ 11-methyl-3-hydroxy-dodecanoyl-ACP + NADP  (cytosol_0)
   Genes: AAA278I18_CDS_1141 or AAA278I18_CDS_1613 or AAA278I18_CDS_1543 or AAA278I18_CDS_1252

64. 2-Acetolactate methylmutase, EC 5.4.99.3
   ALCTT ⇌ 2-Oxo-3-hydroxyisovalerate  (cytosol_0)
   Genes: AAA278I18_CDS_985

65. PPTT, EC 2.5.1.33
   pendp + Isopentenyldiphosphate → all-trans-Hexaprenyl diphosphate + PPi  (cytosol_0)
   Genes: AAA278I18_CDS_1826

66. trans-hexaprenyltranstransferase, EC 2.5.1.30
   all-trans-Hexaprenyl diphosphate + Isopentenyldiphosphate → all-trans-Heptaprenyl diphosphate + PPi  (cytosol_0)
   Genes: AAA278I18_CDS_1826

67. rxn12008, EC 2.5.1.-
   Isopentenyldiphosphate + all-trans-Heptaprenyl diphosphate → Farnesylfarnesylgeraniol + PPi  (cytosol_0)
   Genes: AAA278I18_CDS_1826

68. (E)-octaprenyl-diphosphate:isopentenyl-diphosphate, EC 2.5.1.11
   Isopentenyldiphosphate + Farnesylfarnesylgeraniol → PPi + Solanesyl diphosphate  (cytosol_0)
   Genes: AAA278I18_CDS_1826

69. 3-Hydroxyoctodecanoyl-ACP:NADP+ oxidoreductase, EC 1.1.1.0
   H+ + 3-Oxooctodecanoyl-ACP + NADPH ⇌ NADP + 3-Hydroxyoctodecanoyl-ACP  (cytosol_0)
   Genes: AAA278I18_CDS_1141 or AAA278I18_CDS_1613 or AAA278I18_CDS_1543 or AAA278I18_CDS_1252

70. 8-methyl-3-oxo-decanoyl-ACP:NADP+ oxidoreductase, EC 1.1.1.0
   H+ + 8-methyl-3-oxo-decanoyl-ACP + NADPH ⇌ NADP + 8-methyl-3-hydroxy-decanoyl-ACP  (cytosol_0)
   Genes: AAA278I18_CDS_1141 or AAA278I18_CDS_1613 or AAA278I18_CDS_1543 or AAA278I18_CDS_1252

71. palmitoyl-1-acylglycerol-3-phosphate O-acyltransferase, EC 2.3.1.51
   Palmitoyl-CoA + 1-hexadecanoyl-sn-glycerol 3-phosphate → 1,2-dihexadecanoyl-sn-glycerol 3-phosphate + CoA  (cytosol_0)
   Genes: AAA278I18_CDS_1581 or AAA278I18_CDS_364

72. CDP-diacylglycerol synthetase (n-C16:0), EC 2.7.7.41
   1,2-dihexadecanoyl-sn-glycerol 3-phosphate + CTP ⇌ PPi + CDP-1,2-dihexadecanoylglycerol  (cytosol_0)
   Genes: AAA278I18_CDS_997

73. isohexadecanoyl-lipoteichoic acid synthesis (n=24), linked, N-acetylglucosamine substituted, EC 2.7.8.-
   Isohexadecanoyllipoteichoic acid (n=24), linked, unsubstituted + 24 UDP-N-acetylglucosamine ⇌ 24 UDP + Isohexadecanoyllipoteichoic acid (n=24), linked, N-acetyl-D-glucosamine  (cytosol_0)
   Genes: AAA278I18_CDS_1877 or AAA278I18_CDS_1167

74. 8-methyl-3-oxo-nonanoyl-ACP:NADP+ oxidoreductase, EC 1.1.1.0
   8-methyl-3-oxo-nonanoyl-ACP + H+ + NADPH ⇌ 8-methyl-3-hydroxy-nonanoyl-ACP + NADP  (cytosol_0)
   Genes: AAA278I18_CDS_1141 or AAA278I18_CDS_1613 or AAA278I18_CDS_1543 or AAA278I18_CDS_1252

75. stearoyl-lipoteichoic acid synthesis (n=24), linked, N-acetylglucosamine substituted, EC 2.7.8.-
   Stearoyllipoteichoic acid (n=24), linked, unsubstituted + 24 UDP-N-acetylglucosamine ⇌ 24 UDP + Stearoyllipoteichoic acid (n=24), linked, N-acetyl-D-glucosamine  (cytosol_0)
   Genes: AAA278I18_CDS_1877 or AAA278I18_CDS_1167

76. FACOAL160(ISO), EC 6.2.1.3
   H+ + ATP + fa6 + CoA → AMP + PPi + fa6coa  (cytosol_0)
   Genes: AAA278I18_CDS_1328

77. isohexadecanoyl-1-acylglycerol-3-phosphate O-acyltransferase, EC 2.3.1.51
   1-isohexadecanoyl-sn-glycerol 3-phosphate + fa6coa → 1,2-diisohexadecanoyl-sn-glycerol 3-phosphate + CoA  (cytosol_0)
   Genes: AAA278I18_CDS_1581 or AAA278I18_CDS_364

78. isohexadecanoyl-phosphatidate cytidylyltransferase, EC 2.7.7.41
   1,2-diisohexadecanoyl-sn-glycerol 3-phosphate + CTP ⇌ CDP-1,2-diisohexadecanoylglycerol + PPi  (cytosol_0)
   Genes: AAA278I18_CDS_997

79. 9-methyl-3-oxo-decanoyl-ACP:NADP+ oxidoreductase, EC 1.1.1.0
   9-methyl-3-oxo-decanoyl-ACP + H+ + NADPH ⇌ NADP + 9-methyl-3-hydroxy-decanoyl-ACP  (cytosol_0)
   Genes: AAA278I18_CDS_1141 or AAA278I18_CDS_1613 or AAA278I18_CDS_1543 or AAA278I18_CDS_1252

80. Dihydrolipoamide:NAD+ oxidoreductase, EC 1.8.1.4
   Dihydrolipoamide + NAD ⇌ Lipoamide + H+ + NADH  (cytosol_0)
   Genes: AAA278I18_CDS_1350

81. RNA transcription
   → RNA transcription  (cytosol_0)
   Genes: unknown genes and AAA278I18_CDS_1292 and unknown genes and AAA278I18_CDS_1305 and (AAA278I18_CDS_1914 or AAA278I18_CDS_1909) and unknown gene and AAA278I18_CDS_1568 and (AAA278I18_CDS_1908 or AAA278I18_CDS_1843 or AAA278I18_CDS_1921) and AAA278I18_CDS_1013

82. 1-hexadecanoyl-sn-glycerol 3-phosphate O-acyltransferase (n-C16:0), EC 2.3.1.51
   1-hexadecanoyl-sn-glycerol 3-phosphate + Palmitoyl-ACP → ACP + 1,2-dihexadecanoyl-sn-glycerol 3-phosphate  (cytosol_0)
   Genes: AAA278I18_CDS_1581 or AAA278I18_CDS_364

83. FACOAL170(ISO), EC 6.2.1.3
   H+ + ATP + CoA + fa11 → AMP + fa11coa + PPi  (cytosol_0)
   Genes: AAA278I18_CDS_1328

84. isoheptadecanoyl-1-acylglycerol-3-phosphate O-acyltransferase, EC 2.3.1.51
   fa11coa + 1-isoheptadecanoyl-sn-glycerol 3-phosphate → 1,2-diisoheptadecanoyl-sn-glycerol 3-phosphate + CoA  (cytosol_0)
   Genes: AAA278I18_CDS_1581 or AAA278I18_CDS_364

85. isoheptadecanoyl-phosphatidate cytidylyltransferase, EC 2.7.7.41
   1,2-diisoheptadecanoyl-sn-glycerol 3-phosphate + CTP ⇌ CDP-1,2-diisoheptadecanoylglycerol + PPi  (cytosol_0)
   Genes: AAA278I18_CDS_997

86. citrate hydro-lyase, EC 4.2.1.3
   Citrate ⇌ Isocitrate  (cytosol_0)
   Genes: unknown genes and AAA278I18_CDS_1314

87. L-Lactate dehydrogenase (ubiquinone), EC 1.1.2.3
   Ubiquinone-8 + L-Lactate → Ubiquinol-8 + Pyruvate  (cytosol_0)
   Genes: AAA278I18_CDS_1829 or AAA278I18_CDS_1242

88. 2-Acetolactate pyruvate-lyase (carboxylating), EC 2.2.1.6
   ALCTT + TPP ⇌ 2-Hydroxyethyl-ThPP + Pyruvate  (cytosol_0)
   Genes: AAA278I18_CDS_983 and AAA278I18_CDS_984

89. (S)-2-Aceto-2-hydroxybutanoate pyruvate-lyase (carboxylating), EC 2.2.1.6
   2-Hydroxyethyl-ThPP + 2-Oxobutyrate ⇌ 2-Aceto-2-hydroxybutanoate + TPP  (cytosol_0)
   Genes: AAA278I18_CDS_983 and AAA278I18_CDS_984

90. 12-methyl-3-oxo-tridecanoyl-ACP:NADP+ oxidoreductase, EC 1.1.1.0
   12-methyl-3-oxo-tridecanoyl-ACP + H+ + NADPH ⇌ NADP + 12-methyl-3-hydroxy-tridecanoyl-ACP  (cytosol_0)
   Genes: AAA278I18_CDS_1141 or AAA278I18_CDS_1613 or AAA278I18_CDS_1543 or AAA278I18_CDS_1252

91. 6-methyl-3-oxo-octanoyl-ACP:NADP+ oxidoreductase, EC 1.1.1.0
   H+ + 6-methyl-3-oxo-octanoyl-ACP + NADPH ⇌ 6-methyl-3-hydroxy-octanoyl-ACP + NADP  (cytosol_0)
   Genes: AAA278I18_CDS_1141 or AAA278I18_CDS_1613 or AAA278I18_CDS_1543 or AAA278I18_CDS_1252

92. 14-methyl-3-oxo-pentadecanoyl-ACP:NADP+ oxidoreductase, EC 1.1.1.0
   H+ + 14-methyl-3-oxo-pentadecanoyl-ACP + NADPH ⇌ NADP + 14-methyl-3-hydroxy-pentadecanoyl-ACP  (cytosol_0)
   Genes: AAA278I18_CDS_1141 or AAA278I18_CDS_1613 or AAA278I18_CDS_1543 or AAA278I18_CDS_1252

93. FACOAL140(ISO), EC 6.2.1.3
   H+ + ATP + fa1 + CoA → AMP + PPi + fa1coa  (cytosol_0)
   Genes: AAA278I18_CDS_1328

94. isotetradecanoyl-1-acylglycerol-3-phosphate O-acyltransferase, EC 2.3.1.51
   1-isotetradecanoyl-sn-glycerol 3-phosphate + fa1coa → CoA + 1,2-diisotetradecanoyl-sn-glycerol 3-phosphate  (cytosol_0)
   Genes: AAA278I18_CDS_1581 or AAA278I18_CDS_364

95. isotetradecanoyl-phosphatidate cytidylyltransferase, EC 2.7.7.41
   1,2-diisotetradecanoyl-sn-glycerol 3-phosphate + CTP ⇌ CDP-1,2-diisotetradecanoylglycerol + PPi  (cytosol_0)
   Genes: AAA278I18_CDS_997

96. 4-methyl-3-oxo-pentanoyl-ACP:NADP+ oxidoreductase, EC 1.1.1.0
   H+ + 4-methyl-3-oxo-pentanoyl-ACP + NADPH ⇌ NADP + 4-methyl-3-hydroxy-pentanoyl-ACP  (cytosol_0)
   Genes: AAA278I18_CDS_1141 or AAA278I18_CDS_1613 or AAA278I18_CDS_1543 or AAA278I18_CDS_1252

97. MECDPDH
   H+ + 2-C-methyl-D-erythritol2-4-cyclodiphosphate + NADH → H2O + NAD + 1-Hydroxy-2-methyl-2-butenyl 4-diphosphate  (cytosol_0)
   Genes: AAA278I18_CDS_1008

98. guanylate kinase (GMP:dATP), EC 2.7.4.8
   GMP + dATP ⇌ dADP + GDP  (cytosol_0)
   Genes: AAA278I18_CDS_1085

99. FACOAL150(anteiso), EC 6.2.1.3
   H+ + ATP + fa4 + CoA → AMP + fa4coa + PPi  (cytosol_0)
   Genes: AAA278I18_CDS_1328

100. anteisopentadecanoyl-1-acylglycerol-3-phosphate O-acyltransferase, EC 2.3.1.51
   fa4coa + 1-anteisopentadecanoyl-sn-glycerol 3-phosphate → 1,2-dianteisopentadecanoyl-sn-glycerol 3-phosphate + CoA  (cytosol_0)
   Genes: AAA278I18_CDS_1581 or AAA278I18_CDS_364

101. anteisopentadecanoyl-phosphatidate cytidylyltransferase, EC 2.7.7.41
   1,2-dianteisopentadecanoyl-sn-glycerol 3-phosphate + CTP ⇌ PPi + CDP-1,2-dianteisopentadecanoylglycerol  (cytosol_0)
   Genes: AAA278I18_CDS_997

102. palmitoyl-lipoteichoic acid synthesis (n=24), linked, N-acetylglucosamine substituted, EC 2.7.8.-
   Palmitoyllipoteichoic acid (n=24), linked, unsubstituted + 24 UDP-N-acetylglucosamine ⇌ 24 UDP + Palmitoyllipoteichoic acid (n=24), linked, N-acetyl-D-glucosamine  (cytosol_0)
   Genes: AAA278I18_CDS_1877 or AAA278I18_CDS_1167

103. 1-hexadec-7-enoyl-sn-glycerol 3-phosphate O-acyltransferase (n-C16:1), EC 2.3.1.51
   Hexadecenoyl-ACP + 1-hexadec-9-enoyl-sn-glycerol 3-phosphate → ACP + 1,2-dihexadec-9-enoyl-sn-glycerol 3-phosphate  (cytosol_0)
   Genes: AAA278I18_CDS_1581 or AAA278I18_CDS_364

104. CDP-diacylglycerol synthetase (n-C16:1), EC 2.7.7.41
   1,2-dihexadec-9-enoyl-sn-glycerol 3-phosphate + CTP ⇌ PPi + CDP-1,2-dihexadec-9-enoylglycerol  (cytosol_0)
   Genes: AAA278I18_CDS_997

105. Ferredoxin:NADP+ oxidoreductase, EC 1.18.1.2
   H+ + NADP + Reducedferredoxin ⇌ Oxidizedferredoxin + NADPH  (cytosol_0)
   Genes: AAA278I18_CDS_1411

106. isotetradecanoyl-lipoteichoic acid synthesis (n=24), linked, N-acetylglucosamine substituted, EC 2.7.8.-
   Isotetradecanoyllipoteichoic acid (n=24), linked, unsubstituted + 24 UDP-N-acetylglucosamine ⇌ 24 UDP + Isotetradecanoyllipoteichoic acid (n=24), linked, N-acetyl-D-glucosamine  (cytosol_0)
   Genes: AAA278I18_CDS_1877 or AAA278I18_CDS_1167

107. FACOAL170(anteiso), EC 6.2.1.3
   H+ + ATP + fa12 + CoA → fa12coa + AMP + PPi  (cytosol_0)
   Genes: AAA278I18_CDS_1328

108. anteisoheptadecanoyl-1-acylglycerol-3-phosphate O-acyltransferase, EC 2.3.1.51
   1-anteisoheptadecanoyl-sn-glycerol 3-phosphate + fa12coa → 1,2-dianteisoheptadecanoyl-sn-glycerol 3-phosphate + CoA  (cytosol_0)
   Genes: AAA278I18_CDS_1581 or AAA278I18_CDS_364

109. anteisoheptadecanoyl-phosphatidate cytidylyltransferase, EC 2.7.7.41
   1,2-dianteisoheptadecanoyl-sn-glycerol 3-phosphate + CTP ⇌ CDP-1,2-dianteisoheptadecanoylglycerol + PPi  (cytosol_0)
   Genes: AAA278I18_CDS_997

110. 13-methyl-3-oxo-tetra-decanoyl-ACP:NADP+ oxidoreductase, EC 1.1.1.0
   13-methyl-3-oxo-tetra-decanoyl-ACP + H+ + NADPH ⇌ NADP + 13-methyl-3-hydroxy-tetra-decanoyl-ACP  (cytosol_0)
   Genes: AAA278I18_CDS_1141 or AAA278I18_CDS_1613 or AAA278I18_CDS_1543 or AAA278I18_CDS_1252

111. 1-octadecanoyl-sn-glycerol 3-phosphate O-acyltransferase (n-C18:0), EC 2.3.1.51
   Octadecanoyl-ACP + 1-octadecanoyl-sn-glycerol 3-phosphate → ACP + 1,2-dioctadecanoyl-sn-glycerol 3-phosphate  (cytosol_0)
   Genes: AAA278I18_CDS_1581 or AAA278I18_CDS_364

112. CDP-diacylglycerol synthetase (n-C18:0), EC 2.7.7.41
   1,2-dioctadecanoyl-sn-glycerol 3-phosphate + CTP ⇌ CDP-1,2-dioctadecanoylglycerol + PPi  (cytosol_0)
   Genes: AAA278I18_CDS_997

113. isoheptadecanoyl-lipoteichoic acid synthesis (n=24), linked, N-acetylglucosamine substituted, EC 2.7.8.-
   Isoheptadecanoyllipoteichoic acid (n=24), linked, unsubstituted + 24 UDP-N-acetylglucosamine ⇌ Isoheptadecanoyllipoteichoic acid (n=24), linked, N-acetyl-D-glucosamine + 24 UDP  (cytosol_0)
   Genes: AAA278I18_CDS_1877 or AAA278I18_CDS_1167

114. Undecaprenyl-diphospho-N-acetylmuramoyl-(N-acetylglucosamine)-, EC 6.3.1.2
   ATP + NH3 + Undecaprenyl-diphospho-N-acetylmuramoyl-(N-acetylglucosamine)-L-alanyl-D-glutamyl-L-lysyl-D-alanyl-D-alanine → H+ + Phosphate + Undecaprenyl-diphospho-N-acetylmuramoyl-(N-acetylglucosamine)-L-alanyl-D-glutaminyl-L-lysyl-D-alanyl-D-alanine + ADP  (cytosol_0)
   Genes: AAA278I18_CDS_1898 or AAA278I18_CDS_1341

115. aldehyde dehydrogenase (aminoacetaldehyde, NAD)
   H2O + NAD + Aminoacetaldehyde → 2 H+ + NADH + Glycine  (cytosol_0)
   Genes: AAA278I18_CDS_1813 or AAA278I18_CDS_1139 or AAA278I18_CDS_1814

116. aminopeptidase
   gly-pro-L + H2O → H+ + L-Proline + Glycine  (cytosol_0)
   Genes: AAA278I18_CDS_1795 or AAA278I18_CDS_1925 or (AAA278I18_CDS_1951 or AAA278I18_CDS_1487)

117. aminopeptidase, EC 3.4.13.18
   H2O + Ala-Leu → L-Leucine + L-Alanine  (cytosol_0)
   Genes: AAA278I18_CDS_1795 or AAA278I18_CDS_1925 or (AAA278I18_CDS_1951 or AAA278I18_CDS_1487)

118. 4-methyl-3-oxo-hexanoyl-ACP:NADP+ oxidoreductase, EC 1.1.1.0
   4-methyl-3-oxo-hexanoyl-ACP + H+ + NADPH ⇌ NADP + 4-methyl-3-hydroxy-hexanoyl-ACP  (cytosol_0)
   Genes: AAA278I18_CDS_1141 or AAA278I18_CDS_1613 or AAA278I18_CDS_1543 or AAA278I18_CDS_1252

119. 1-tetradec-7-enoyl-sn-glycerol 3-phosphate O-acyltransferase (n-C14:1), EC 2.3.1.51
   Tetradecenoyl-ACP + 1-tetradec-7-enoyl-sn-glycerol 3-phosphate → ACP + 1,2-ditetradec-7-enoyl-sn-glycerol 3-phosphate  (cytosol_0)
   Genes: AAA278I18_CDS_1581 or AAA278I18_CDS_364

120. CDP-diacylglycerol synthetase (n-C14:1), EC 2.7.7.41
   1,2-ditetradec-7-enoyl-sn-glycerol 3-phosphate + CTP ⇌ PPi + CDP-1,2-ditetradec-7-enoylglycerol  (cytosol_0)
   Genes: AAA278I18_CDS_997

121. fatty-acid--CoA ligase (octadecenoate), EC 6.2.1.3
   octadecenoate + H+ + ATP + CoA → AMP + Octadecenoyl-CoA + PPi  (cytosol_0)
   Genes: AAA278I18_CDS_1328

122. anteisopentadecanoyl-lipoteichoic acid synthesis (n=24), linked, N-acetylglucosamine substituted, EC 2.7.8.-
   Anteisopentadecanoyllipoteichoic acid (n=24), linked, unsubstituted + 24 UDP-N-acetylglucosamine ⇌ 24 UDP + Anteisopentadecanoyllipoteichoic acid (n=24), linked, N-acetyl-D-glucosamine  (cytosol_0)
   Genes: AAA278I18_CDS_1877 or AAA278I18_CDS_1167

123. 6-methyl-3-oxo-heptanoyl-ACP:NADP+ oxidoreductase, EC 1.1.1.0
   6-methyl-3-oxo-heptanoyl-ACP + H+ + NADPH ⇌ NADP + 6-methyl-3-hydroxy-heptanoyl-ACP  (cytosol_0)
   Genes: AAA278I18_CDS_1141 or AAA278I18_CDS_1613 or AAA278I18_CDS_1543 or AAA278I18_CDS_1252

124. 15-methyl-3-oxo-hexa-decanoyl-ACP:NADP+ oxidoreductase, EC 1.1.1.0
   15-methyl-3-oxo-hexa-decanoyl-ACP + H+ + NADPH ⇌ NADP + 15-methyl-3-hydroxy-hexa-decanoyl-ACP  (cytosol_0)
   Genes: AAA278I18_CDS_1141 or AAA278I18_CDS_1613 or AAA278I18_CDS_1543 or AAA278I18_CDS_1252

125. 1-tetradecanoyl-sn-glycerol 3-phosphate O-acyltransferase (n-C14:0), EC 2.3.1.51
   1-tetradecanoyl-sn-glycerol 3-phosphate + Myristoyl-ACP → 1,2-ditetradecanoyl-sn-glycerol 3-phosphate + ACP  (cytosol_0)
   Genes: AAA278I18_CDS_1581 or AAA278I18_CDS_364

126. fatty-acid--CoA ligase (hexadecenoate), peroxisomal, EC 6.2.1.3
   H+ + ATP + hexadecenoate + CoA → Hexadecenoyl-CoA + AMP + PPi  (cytosol_0)
   Genes: AAA278I18_CDS_1328

127. 7-methyl-3-oxo-octanoyl-ACP:NADP+ oxidoreductase, EC 1.1.1.0
   H+ + 7-methyl-3-oxo-octanoyl-ACP + NADPH ⇌ NADP + 7-methyl-3-hydroxy-octanoyl-ACP  (cytosol_0)
   Genes: AAA278I18_CDS_1141 or AAA278I18_CDS_1613 or AAA278I18_CDS_1543 or AAA278I18_CDS_1252

128. stearoyl-1-acylglycerol-3-phosphate O-acyltransferase, EC 2.3.1.51
   1-octadecanoyl-sn-glycerol 3-phosphate + strcoa → 1,2-dioctadecanoyl-sn-glycerol 3-phosphate + CoA  (cytosol_0)
   Genes: AAA278I18_CDS_1581 or AAA278I18_CDS_364

129. 14-methyl-3-oxo-hexa-decanoyl-ACP:NADP+ oxidoreductase, EC 1.1.1.0
   H+ + 14-methyl-3-oxo-hexa-decanoyl-ACP + NADPH ⇌ 14-methyl-3-hydroxy-hexa-decanoyl-ACP + NADP  (cytosol_0)
   Genes: AAA278I18_CDS_1141 or AAA278I18_CDS_1613 or AAA278I18_CDS_1543 or AAA278I18_CDS_1252

130. isopentadecanoyl-lipoteichoic acid synthesis (n=24), linked, N-acetylglucosamine substituted, EC 2.7.8.-
   Isopentadecanoyllipoteichoic acid (n=24), linked, unsubstituted + 24 UDP-N-acetylglucosamine ⇌ Isopentadecanoyllipoteichoic acid (n=24), linked, N-acetyl-D-glucosamine + 24 UDP  (cytosol_0)
   Genes: AAA278I18_CDS_1877 or AAA278I18_CDS_1167

131. Ferrocytochrome-c:oxygen oxidoreductase, EC 1.9.3.1
   4 H+ + 4 Cytochrome c2+ + O2 ⇌ 2 H2O + 4 Cytochrome c3+  (cytosol_0)
   Genes: AAA278I18_CDS_1512

132. O-Succinylbenzoyl-CoA 1,4-dihydroxy-2-naphthoate-lyase, EC 4.1.3.36
   Succinylbenzoyl-CoA → 1-4-Dihydroxy-2-naphthoate + CoA  (cytosol_0)
   Genes: AAA278I18_CDS_1679

133. rxn04132
   H2O + 5-Hydroxyisourate → CO2 + (R)-Allantoin  (cytosol_0)
   Genes: unknown gene

134. rxn04133
   H2O + 5-Hydroxyisourate → Allantoin + CO2  (cytosol_0)
   Genes: unknown gene

135. EX H
   H+ ⇌ H_b  (extracellular_0)

136. fumarate reductase, EC 1.3.99.1
   Fumarate + Menaquinol 8 ⇌ Succinate + Menaquinone 8  (cytosol_0)
   Genes: (AAA278I18_CDS_1409 and AAA278I18_CDS_1408) or AAA278I18_CDS_1408

137. fumarate reductase, EC 1.3.99.1
   Fumarate + 2-Demethylmenaquinol 8 ⇌ Succinate + 2-Demethylmenaquinone 8  (cytosol_0)
   Genes: (AAA278I18_CDS_1409 and AAA278I18_CDS_1408) or AAA278I18_CDS_1408

138. NADH dehydrogenase (demethylmenaquinone-8 & 0 protons), EC 1.6.5.3
   H+ + NADH + 2-Demethylmenaquinone 8 → NAD + 2-Demethylmenaquinol 8  (cytosol_0)
   Genes: AAA278I18_CDS_1647

139. NADH dehydrogenase (menaquinone-8 & 0 protons), EC 1.6.5.3
   H+ + NADH + Menaquinone 8 → NAD + Menaquinol 8  (cytosol_0)
   Genes: AAA278I18_CDS_1647

140. L-Lactate dehydrogenase (menaquinone), EC 1.1.2.3
   L-Lactate + Menaquinone 8 → Pyruvate + Menaquinol 8  (cytosol_0)
   Genes: AAA278I18_CDS_1829 or AAA278I18_CDS_1242

141. dihydroorotic acid (menaquinone-8), EC 1.3.3.1
   S-Dihydroorotate + Menaquinone 8 → Orotate + Menaquinol 8  (cytosol_0)
   Genes: AAA278I18_CDS_1082 and AAA278I18_CDS_1083

142. cysteine synthase (Thiosulfate), EC 2.5.1.47
   H2S2O3 + trdrd + O-Acetyl-L-serine → trdox + L-Cysteine + Sulfite + Acetate  (cytosol_0)
   Genes: AAA278I18_CDS_1923

143. peptide-methionine:thioredoxin-disulfide S-oxidoreductase, EC 1.8.4.12
   trdox + H2O + Peptide-L-methionine ⇌ Peptide-L-methionine (R)-S-oxide + trdrd  (cytosol_0)
   Genes: AAA278I18_CDS_1453

144. hydrogen peroxide reductase (thioredoxin), EC 1.11.1.-
   trdrd + H2O2 → trdox + 2 H2O  (cytosol_0)
   Genes: AAA278I18_CDS_1377